GCA_003269275.1 (dienerlab/2026_strain_course): L-lysine fermentation to acetate and butanoate
Organism: an organism or community that the file does not name
23 reactions and 5 genes.

reaction | equation | compartment | EC | gene rule | PMID
rxn00225_c0: ATP:acetate phosphotransferase | ATP + Acetate <-> ADP + Acetylphosphate | cytosol | 2.7.2.1 | QLTS01000001_1_477 or QLTS01000015_1_8 | -
rxn00598_c0: Succinyl-CoA:acetyl-CoA C-acyltransferase | CoA + 3-Oxoadipyl-CoA -> Acetyl-CoA + Succinyl-CoA | cytosol | 2.3.1.16, 2.3.1.9 | QLTS01000001_1_399 | -
rxn00178_c0: Acetyl-CoA:acetyl-CoA C-acetyltransferase | 2 Acetyl-CoA <-> CoA + Acetoacetyl-CoA | cytosol | 2.3.1.16, 2.3.1.9 | QLTS01000001_1_399 | -
rxn00676_c0: acetyl-CoA:propanoyl-CoA 2-C-acetyltransferase | Acetyl-CoA + Propionyl-CoA <-> CoA + 2-Methylacetoacetyl-CoA | cytosol | 2.3.1.16, 2.3.1.9 | QLTS01000001_1_399 | -
rxn00874_c0: butanoyl-CoA:acetyl-CoA C-butanoyltransferase | Acetyl-CoA + Butyryl-CoA <-> CoA + 3-Oxohexanoyl-CoA | cytosol | 2.3.1.16, 2.3.1.9 | QLTS01000001_1_399 | -
rxn02680_c0: Octanoyl-CoA:acetyl-CoA C-acyltransferase | Acetyl-CoA + Octanoyl-CoA <-> CoA + 3-Oxodecanoyl-CoA | cytosol | 2.3.1.16, 2.3.1.9 | QLTS01000001_1_399 | -
rxn02804_c0: myristoyl-CoA:acetylCoA C-myristoyltransferase | Acetyl-CoA + Myristoyl-CoA <-> CoA + 3-Oxopalmitoyl-CoA | cytosol | 2.3.1.16, 2.3.1.9 | QLTS01000001_1_399 | -
rxn03243_c0: Decanoyl-CoA:acetyl-CoA C-acyltransferase | Acetyl-CoA + Decanoyl-CoA <-> CoA + 3-Oxododecanoyl-CoA | cytosol | 2.3.1.16, 2.3.1.9 | QLTS01000001_1_399 | -
rxn03248_c0: Hexanoyl-CoA:acetyl-CoA C-acyltransferase | Acetyl-CoA + Hexanoyl-CoA <-> CoA + 3-Oxooctanoyl-CoA | cytosol | 2.3.1.16, 2.3.1.9 | QLTS01000001_1_399 | -
rxn03796_c0: rxn03796 | CoA + Benzoyl acetyl-CoA <-> H+ + Acetyl-CoA + Benzoyl-CoA | cytosol | 2.3.1.16, 2.3.1.9 | QLTS01000001_1_399 | -
rxn05831_c0: Acyl-CoA:acetyl-CoA C-acyltransferase | Acetyl-CoA + Acyl-CoA <-> CoA + 3-Oxoacyl-CoA | cytosol | 2.3.1.16, 2.3.1.9 | QLTS01000001_1_399 | -
rxn06510_c0: Lauroyl-CoA:acetyl-CoA C-acyltransferase | Acetyl-CoA + Lauroyl-CoA <-> CoA + 3-Oxotetradecanoyl-CoA | cytosol | 2.3.1.16, 2.3.1.9 | QLTS01000001_1_399 | -
rxn07681_c0: rxn07681 | Acetyl-CoA + OPC6-CoA <-> CoA + 3-Oxo-OPC8-CoA | cytosol | 2.3.1.16, 2.3.1.9 | QLTS01000001_1_399 | -
rxn07685_c0: rxn07685 | Acetyl-CoA + OPC4-CoA <-> CoA + 3-Oxo-OPC6-CoA | cytosol | 2.3.1.16, 2.3.1.9 | QLTS01000001_1_399 | -
rxn07689_c0: rxn07689 | Acetyl-CoA + (+)-7-Isojasmonic acid CoA <-> CoA + 3-Oxo-OPC4-CoA | cytosol | 2.3.1.16, 2.3.1.9 | QLTS01000001_1_399 | -
rxn07727_c0: rxn07727 | Acetyl-CoA + (4Z,7Z,10Z,13Z,16Z,19Z)-Docosahexaenoyl-CoA <-> CoA + (6Z,9Z,12Z,15Z,18Z,21Z)-3-Oxotetracosahexa-6,9,12,15,18,21-enoyl-CoA | cytosol | 2.3.1.16, 2.3.1.9 | QLTS01000001_1_399 | -
rxn07743_c0: rxn07743 | Acetyl-CoA + (4Z,7Z,10Z,13Z,16Z)-Docosapentaenoyl-CoA <-> CoA + (6Z,9Z,12Z,15Z,18Z)-3-Oxotetracosapenta-6,9,12,15,18-enoyl-CoA | cytosol | 2.3.1.16, 2.3.1.9 | QLTS01000001_1_399 | -
rxn07880_c0: 7-methyl-3-oxo-6-octenoyl-CoA:acetyl-CoA C-acyltransferase | CoA + 7-Methyl-3-oxo-6-octenoyl-CoA <-> Acetyl-CoA + 5-Methylhex-4-enoyl-CoA | cytosol | 2.3.1.16, 2.3.1.9 | QLTS01000001_1_399 | -
rxn07884_c0: 3-methylcrotonyl-CoA:acetyl-CoA C-acyltransferase | CoA + 5-Methyl-3-oxo-4-hexenoyl-CoA <-> H+ + Acetyl-CoA + Dimethylacryloyl-CoA | cytosol | 2.3.1.16, 2.3.1.9 | QLTS01000001_1_399 | -
rxn00985_c0: ATP:propanoate phosphotransferase | ATP + Propionate <-> ADP + Propionyl phosphate | cytosol | 2.7.2.15, 2.7.2.1 | QLTS01000001_1_477 or QLTS01000015_1_8 | -
rxn03288_c0: acetyl-CoA C-acyltransferase, putative / 3-ketoacyl-CoA thiolase, putative | CoA + 3alpha,7alpha-Dihydroxy-5beta-24-oxocholestanoyl-CoA -> Propionyl-CoA + Chenodeoxyglycocholoyl-CoA | cytosol | 2.3.1.16, 2.3.1.9 | QLTS01000001_1_399 | -
rxn08767_c0: 3-ketoacyl-CoA thiolase | CoA + 3-Oxostearoyl-CoA -> H+ + Acetyl-CoA + Palmitoyl-CoA | cytosol | 2.3.1.16, 2.3.1.9 | QLTS01000001_1_399 | -
rxn90001_c0: Butyryl-CoA dehydrogenase (Etf complex) | 2 NADH + Crotonyl-CoA + 2 Oxidizedferredoxin -> 2 NAD + Butyryl-CoA + 2 Reducedferredoxin | cytosol | 1.3.1.109 | QLTS01000001_1_368 or QLTS01000001_1_369 | -